Exchange and demand reactions in an organism or community that the file does not name
Subsystem of SRR9206330.asm1 (Gibbons-Lab/2021_microbiome_course_data), a genome-scale metabolic model of an organism or community that the file does not name. It holds 268 reactions.

Boundary reactions, cytosol, leaves the system: P-Cresol; S-Adenosyl-4-methylthio-2-oxobutanoate; Siroheme.

Boundary reactions, extracellular space, both ways: (S)-Propane-1,2-diol; 1,4-alpha-D-glucan; 1,5-Diaminopentane; 2',3'-Cyclic AMP; 2',3'-Cyclic CMP; 2',3'-Cyclic GMP; 2',3'-Cyclic UMP; 2,5-diketo-D-gluconate; 2-Aminoethylphosphonate; 2-Dehydro-D-gluconate; N 2 methyl 3 5 dinitrophenyl 4 methyl 3 5 dinitroaniline; 2 methylpropanoic acid; D-Glycerate 2-phosphate; 2-Phosphoglycolate; N N bis 3 5 dinitrotolyl amine; 3 methylbutanoic acid; 3-Phospho-D-glycerate; 4-Aminobutanoate; 4-Aminobenzoate; 4-Amino-5-hydroxymethyl-2-methylpyrimidine; 4-Hydroxy-benzyl alcohol; Trans 4 Hydroxy L proline; 4 Oxopentanoate; 5-Dehydro-D-gluconate; 5'-deoxyribose; L-alanine-D-glutamate-meso-2,6-diaminoheptanedioate-D-alanine; L-alanine-D-glutamate-meso-2,6-diaminoheptanedioate; L-alanine-D-glutamate; L-alanine-L-glutamate; Alpha L Arabinan; L-Cysteate; 3 hydroxyheptanoic acid; 3 Hydroxy 7 phenylheptanoic acid; 3 Hydroxy 6 phenylhexanoic acid; 3 Hydroxy 8 phenyloctanoic acid; 3 Hydroxy 5 phenylpentanoic acic; Acetoacetate; Acetaldehyde; N-Acetyl-D-glucosamine; N-Acetyl-L-glutamate; R Acetoin; Acetamide; Adenine; Ala L asp L; Ala L glu L; Ala-L-Thr-L; L-Alanine; Ala-Gln; Ala-His; Ala-Leu; L-alanylglycine; Alginate 5 units of D mannuronate completelly acetylated; N-Acetyl-D-glucosamine(anhydrous)N-Acetylmuramic acid; D Arabinose; L-Arabinose; Alpha-L-Arabinan (3 subunits); L-Arginine; L-Asparagine; L-Aspartate; Biotin; Benzoate; Calcium; L-Carnosine; Cellobiose; Cys Gly; Choline; Choline sulfate; Chorismate; Citrate; Chloride; Carboxymycobactin T (R=8 carbon, final carbon is carboxyl group); CO2; Carbon monoxide; Co2+; Cytosine; Copper; L-Cysteine; 2,3-dihydroxybenzoate; DAMP; Decanoate (n-C10:0); DCMP; DGMP; 4,5-dihydroxy-2,3-pentanedione; Diacetyl; DIMP C10H12N4O7P; Deoxyribose; DTMP; DUMP; 1-deoxy-D-xylulose; Enterochelin; Ethanolamine; D-Fructose 6-phosphate; Formaldehyde; Fe2+; Iron (Fe3+); Fe(III)dicitrate; 2-3-dihydroxybenzoylserine trimer-Fe-III; Ferrypyoverdine P putida KT2440 specific; Fe-enterobactin; Folate; D-Fructose; L-fuculose; Fumarate; Sn-Glycero-3-phosphocholine; Sn-Glycero-3-phosphoethanolamine; Glycerophosphoglycerol; Glycerophosphoserine; D-Glucose 6-phosphate; Beta D-Galactose; D-Galactose; D-Galactarate; D Galactarate; Galactitol; D-Galacturonate; D-Glucosamine 6-phosphate; Glycolaldehyde; D-Glucose; D-Glucarate; D-Glucuronate; L-Glutamine; L-Glutamate; Beta-1,3/1,4-glucan (Barley, n=4, Glc beta1->3,4 Glc); Beta-1,3/1,4-glucan (Barley, n=6, Glc beta1->3,4 Glc); Gly asn L; Gly asp L; Gly-Cys; Glycine; Gly-Gln; Gly glu L; Gly-Leu; Gly-Met; Gly-Phe; Gly pro L C7H12N2O3; Gly-Tyr; D-Glyceraldehyde; Glycine betaine; Glycerol 2-phosphate; Glycerol 3-phosphate; Glycerol; Glycolate; Glycine-glycine-glutamine tripeptide; Reduced glutathione; Guanine; H2O; Hydrogen sulfide; H+; Bicarbonate; L-Histidine; Heptanoate; Hexanoate (n-C6:0).

Boundary reactions, extracellular space, both ways: Isobutanol; L-Isoleucine; Indole; Myo-Inositol; Iron bound extracellular staphyloferrin A; Iron bound extracellular staphyloferrin B; Potassium; L-Lactate; Lactose; L-Leucine; Laminaribiose; L-Lysine; Lysine-glutamine-glycine tripeptide; L-Lyxose; M-Xylene; D-Malate; L-Malate; Maltose; Maltotriose; D-Mannose 6-phosphate; D-Mannose; Mannotetraose; Melibiose; Methanol; Met L ala L C8H16N2O3S; D-Methionine; L-Methionine; 1-O-methyl-Beta-D-glucuronate; L methionine R oxide; L Methionine S oxide; Magnesium; Manganese; Molybdate; Methanesulfonate; Nitrous oxide; Ammonium; NMN; Nitrate; Nitric oxide; O2; Octadecenoate (n-C18:1); Octanoate (n-C8:0); Ornithine; Oxalate; P-methyltoluene; Phenylethyl alcohol; Phenethylamine; Phosphoenolpyruvate; L-Phenylalanine; 7 Phenylheptanoic acid; 6 Phenylhexanoic acid; Protoheme; 8 Phenyloctanoic acid; 5 phenylvaleric acid; Phosphate; Pimelate; Propanoyl phosphate; Phosphonate; L-Proline; L-Prolinylglycine; O-Phospho-L-serine; Pentanoate; Putrescine; Pyridoxine; Pyoverdine P putida specific; Alpha-D-Ribose 5-phosphate; Raffinose; D-Ribose; Riboflavin C17H20N4O6; L-Rhamnose; Sulfur; Salicylate; Salmochelin-S4; Salmochelin-S4-Fe-III; D-Sorbitol; Selenate; L-Serine; Serine-glutamine-glycine tripeptide; Siroheme; Shikimate; Selenite; Sulfite; Sulfate; Spermidine; Staphyloferrin A; Staphyloferrin B; Succinate; Sucrose; D-tartrate; Taurine; Thiamin; L-Threonine; L-Threonine O-3-phosphate; Thymine; 2 4 6 Trinitrotoluene; Toluene; Trehalose; L-Tryptophan; Thiosulfate; L-Tyrosine; Undecaprenyl diphosphate; Undecaprenyl phosphate; UDPglucose; Uracil; Urate; Urea; L-Valine; Xanthine; Xanthosine 5'-phosphate; Xylotriose; D-Xylose; Xylan (4 backbone units, 1 glcur side chain); Xylan (8 backbone units, 2 glcur side chain); Xylobiose; Zinc.